fatty acid beta-oxidation II (peroxisome) in Prevotella nigrescens F0103
Subsystem of 702439.159 (emmamglass/PATHGENN), a genome-scale metabolic model of Prevotella nigrescens F0103. It holds 3 reactions and 2 genes.
The model file names no subsystems; reactions are grouped by the subsystem or pathway that their identifiers have in BiGG, VMH, KEGG or MetaCyc, so a group may be only a fragment of its pathway.
Identifiers like fnu:FN1424 are KEGG genes, often of other species, which seem to stand in for this genome's matching genes.

reaction | equation | compartment | EC | gene rule | PMID
rxn35693_c: Acyl-Coa Oxidase | Hexanoyl-CoA + O2 => (2E)-Hexenoyl-CoA + H2O2 | cytosol | 1.3.3.6 | fnu:FN1424 or lbi:LEPBI_I1259 | -
rxn35692_c: Acyl-Coa Oxidase | Myristoyl-CoA + O2 => (2E)-Tetradecenoyl-CoA + H2O2 | cytosol | 1.3.3.6 | lbi:LEPBI_I1259 | -
rxn35691_c: Acyl-Coa Oxidase | Palmitoyl-CoA + O2 => (2E)-Hexadecenoyl-CoA + H2O2 | cytosol | 1.3.3.6 | lbi:LEPBI_I1259 | -

Genes: fnu:FN1424, lbi:LEPBI_I1259